De Novo Triacylglycerol Biosynthesis TG(16:0/18:1(9Z)/18:4(6Z,9Z,12Z,15Z)) (SMP0089236, PW090256)

Organism: Rattus norvegicus
Category: Metabolic

Summary:
A triglyceride (TG, triacylglycerol, TAG, or triacylglyceride) is an ester derived from glycerol and three fatty acids. Triglycerides are the main constituents of body fat in humans and other animals, as well as vegetable fat. They are also present in the blood to enable the bidirectional transference of adipose fat and blood glucose from the liver, and are a major component of human skin oils (Wikipedia). De novo biosynthesis of triglycerides is also known as the phosphatidic acid pathway, and it is mainly associated with the liver and adipose tissue. All membrane-localized enzymes are coloured dark green in the image. First, dihydroxyacetone phosphate (or glycerone phosphate) from glycolysis is used by the cytosolic enzyme glycerol-3-phosphate dehydrogenase [NAD(+)] to synthesize sn-glycerol 3-phosphate. Second, the mitochondrial outer membrane enzyme glycerol-3-phosphate acyltransferase esterifies an acyl-group to the sn-1 position of sn-glycerol 3-phosphate to form 1-acyl-sn-glycerol 3-phosphate (lysophosphatidic acid or LPA). The next three steps are localized to the endoplasmic reticulum membrane. The enzyme 1-acyl-sn-glycerol-3-phosphate acyltransferase converts LPA into phosphatidic acid (1,2-diacyl-sn-glycerol 3-phosphate) by esterifying an acyl-group to the sn-2 position of the glycerol backbone. Next, magnesium-dependent phosphatidate phosphatase catalyzes the conversion of phosphatidic acid into diacylglycerol. Last, the enzyme diacylglycerol O-acyltransferase synthesizes triacylglycerol from diacylglycerol and a fatty acyl-CoA.

Proteins:
Glycerol-3-phosphate dehydrogenase [NAD(+)] (Gpd1l, D3ZAP9); Glycerol-3-phosphate acyltransferase 2, mitochondrial (Gpat2, D3ZI76); 1-acylglycerol-3-phosphate O-acyltransferase 1; Lipin 2; Diacylglycerol O-acyltransferase 1 (Dgat1, Q9ERM3)

Metabolites:
Coenzyme A; DG(16:0/18:1(9Z)/0:0); Dihydroxyacetone phosphate; Glycerol 3-phosphate; Hydrogen Ion; LPA(16:0/0:0); NAD; NADH; Oleoyl-CoA; PA(16:0/18:1(9Z)); Palmityl-CoA; Phosphate; Stearidonoyl-CoA; TG(16:0/18:1(9Z)/18:4(6Z,9Z,12Z,15Z)); Water

Reactions and transport:
1. NADH + Dihydroxyacetone phosphate + Hydrogen Ion => NAD + Glycerol 3-phosphate; enzyme: Glycerol-3-phosphate dehydrogenase [NAD(+)], cytoplasmic (Gpd1l)
2. Palmityl-CoA + Glycerol 3-phosphate => Coenzyme A + LPA(16:0/0:0); enzyme: Glycerol-3-phosphate acyltransferase 2, mitochondrial (Gpat2)
3. Transport: LPA(16:0/0:0) [Mitochondrial Outer Membrane] => LPA(16:0/0:0) [Endoplasmic Reticulum Membrane]
4. Oleoyl-CoA + LPA(16:0/0:0) => Coenzyme A + PA(16:0/18:1(9Z)); enzyme: 1-acylglycerol-3-phosphate O-acyltransferase 1
5. PA(16:0/18:1(9Z)) + Water => DG(16:0/18:1(9Z)/0:0) + Phosphate; enzyme: Lipin 2
6. DG(16:0/18:1(9Z)/0:0) + Stearidonoyl-CoA => Coenzyme A + TG(16:0/18:1(9Z)/18:4(6Z,9Z,12Z,15Z)); enzyme: Diacylglycerol O-acyltransferase (Dgat1)

Linked pathways:
Glycolysis via Dihydroxyacetone phosphate